One subsystem of Oxford Tomato Core Model (nadinetoepfer/mmon-gcm), a genome-scale metabolic model of an organism or community that the file does not name: 5 reactions.

1. TYROSINE-AMINOTRANSFERASE-RXN:Tyrosine aminotransferase, EC 2.6.1.5
   2-KETOGLUTARATE + L-Tyrosine ⇌ 0.53 P-HYDROXY-PHENYLPYRUVATE + 0.53 H+ + L-Glutamate + 0.47 P-HYDROXY-PHENYLPYRUVATE  (cytoplasm)

2. 4-HYDROXYPHENYLPYRUVATE-DIOXYGENASE-RXN:NIL, EC 1.13.11.27
   0.53 P-HYDROXY-PHENYLPYRUVATE + 0.47 P-HYDROXY-PHENYLPYRUVATE + OXYGEN-MOLECULE → 0.39 H+ + CARBON-DIOXIDE + 0.92 Homogentisate + 0.08 HOMOGENTISATE  (cytoplasm)

3. HOMOGENTISATE-12-DIOXYGENASE-RXN:Homogentisate 1,2-dioxygenase, EC 1.13.11.5
   0.08 HOMOGENTISATE + OXYGEN-MOLECULE + 0.92 Homogentisate → 4-MALEYL-ACETOACETATE + 0.08 H+  (cytoplasm)

4. MALEYLACETOACETATE-ISOMERASE-RXN:Maleylacetoacetate isomerase, EC 5.2.1.2
   4-MALEYL-ACETOACETATE → 4-FUMARYL-ACETOACETATE  (cytoplasm)

5. FUMARYLACETOACETASE-RXN:Fumarylacetoacetase, EC 3.7.1.2
   H2O + 4-FUMARYL-ACETOACETATE → Fumarate + ACETOACETATE + H+  (cytoplasm)

Subsystem: tyrosine degradation I